A KEGG organism pathway
Organism: Acinetobacter chenhuanii (Prokaryotes > Bacteria > other Gammaproteobacteria > Acinetobacter)
Derived from the reference map by orthology, which does not show that the pathway is active here.
Only part of this genome's gene assignments is listed here.

Reaction sequence 1 (genes listed for only part of it):
1) Malonyl-[acyl-carrier protein] => Malonyl-[acp] methyl ester. S-Adenosyl-L-methionine + Malonyl-[acyl-carrier protein] <=> S-Adenosyl-L-homocysteine + Malonyl-[acp] methyl ester (R09543, EC 2.1.1.197). Catalysed by malonyl-CoA O-methyltransferase: bioC (ABLB96_06585).
2) Malonyl-[acp] methyl ester => 3-Ketoglutaryl-[acp] methyl ester. Malonyl-[acp] methyl ester + Malonyl-[acyl-carrier protein] <=> 3-Ketoglutaryl-[acp] methyl ester + CO2 + Acyl-carrier protein (R10115, EC 2.3.1.41). Catalysed by 3-oxoacyl-[acyl-carrier-protein] synthase I: ABLB96_06855.
3) 3-Ketoglutaryl-[acp] methyl ester => 3-Hydroxyglutaryl-[acp] methyl ester. Reaction R10116.
4) 3-Hydroxyglutaryl-[acp] methyl ester => Enoylglutaryl-[acp] methyl ester. Reaction R10117.
5) Enoylglutaryl-[acp] methyl ester => Glutaryl-[acp] methyl ester. Enoylglutaryl-[acp] methyl ester + NADPH + H+ <=> Glutaryl-[acp] methyl ester + NADP+ (R10118, EC 1.3.1.10). Catalysed by enoyl-[acyl-carrier protein] reductase I: ABLB96_05385.
6) Glutaryl-[acp] methyl ester => 3-Ketopimeloyl-[acp] methyl ester. Glutaryl-[acp] methyl ester + Malonyl-[acyl-carrier protein] <=> 3-Ketopimeloyl-[acp] methyl ester + CO2 + Acyl-carrier protein (R10119, EC 2.3.1.41). Catalysed by 3-oxoacyl-[acyl-carrier-protein] synthase I: ABLB96_06855.
7) 3-Ketopimeloyl-[acp] methyl ester => 3-Hydroxypimeloyl-[acp] methyl ester. Reaction R10120.
8) 3-Hydroxypimeloyl-[acp] methyl ester => Enoylpimeloyl-[acp] methyl ester. Reaction R10121.
9) Enoylpimeloyl-[acp] methyl ester => Pimeloyl-[acyl-carrier protein] methyl ester. Enoylpimeloyl-[acp] methyl ester + NADPH + H+ <=> Pimeloyl-[acyl-carrier protein] methyl ester + NADP+ (R10122, EC 1.3.1.10). Catalysed by enoyl-[acyl-carrier protein] reductase I: ABLB96_05385.
10) Pimeloyl-[acyl-carrier protein] methyl ester => Pimeloyl-[acyl-carrier protein]. Reaction R09725.

Reaction sequence 2 (genes listed for only part of it):
1) IMP => N6-(1,2-Dicarboxyethyl)-AMP. Reaction R01135.
2) N6-(1,2-Dicarboxyethyl)-AMP => AMP. N6-(1,2-Dicarboxyethyl)-AMP <=> Fumarate + AMP (R01083, EC 4.3.2.2). Catalysed by adenylosuccinate lyase: purB (ABLB96_15625).
3) AMP => ADP. Reaction R00127 or R00333.
4) ADP => ATP. ATP + NDP <=> ADP + Nucleoside triphosphate (R00331, EC 2.7.4.6). Catalysed by nucleoside-diphosphate kinase: ndk (ABLB96_05210).

Reaction sequence 3:
1) L-Glutamate => gamma-L-Glutamyl-L-cysteine. ATP + L-Glutamate + L-Cysteine <=> ADP + Orthophosphate + gamma-L-Glutamyl-L-cysteine (R00894, EC 6.3.2.2). Catalysed by glutamate---cysteine ligase: gshA (ABLB96_02045).
2) gamma-L-Glutamyl-L-cysteine => Glutathione. ATP + gamma-L-Glutamyl-L-cysteine + Glycine <=> ADP + Orthophosphate + Glutathione (R00497, EC 6.3.2.3). Catalysed by glutathione synthase: gshB (ABLB96_01895).

Reaction sequence 4 (genes listed for only part of it):
1) Octanoyl-[acp] => [Lipoyl-carrier protein E2]-N6-octanoyl-L-lysine. Reaction R12427.
2) [Lipoyl-carrier protein E2]-N6-octanoyl-L-lysine => Enzyme N6-(dihydrolipoyl)lysine. [Lipoyl-carrier protein E2]-N6-octanoyl-L-lysine + [Fe-S] cluster scaffold protein carrying a [4Fe-4S]2+ cluster + 2 S-Adenosyl-L-methionine + 2 Reduced [2Fe-2S] ferredoxin + 8 H+ <=> Enzyme N6-(dihydrolipoyl)lysine + [Fe-S] cluster scaffold protein + 2 Hydrogen sulfide + 4 Fe2+ + 2 L-Methionine + 2 5'-Deoxyadenosine + 2 Oxidized [2Fe-2S] ferredoxin (R12423, EC 2.8.1.8). Catalysed by lipoyl synthase: lipA (ABLB96_12045), lipA (ABLB96_15290).
3) From the substrate of step 1: Octanoyl-[acp] => [Glycine cleavage system H]-N6-octanoyl-L-lysine. Reaction R12428.
4) [Glycine cleavage system H]-N6-octanoyl-L-lysine => Dihydrolipoylprotein. [Glycine cleavage system H]-N6-octanoyl-L-lysine + [Fe-S] cluster scaffold protein carrying a [4Fe-4S]2+ cluster + 2 S-Adenosyl-L-methionine + 2 Reduced [2Fe-2S] ferredoxin + 8 H+ <=> Dihydrolipoylprotein + [Fe-S] cluster scaffold protein + 2 Hydrogen sulfide + 4 Fe2+ + 2 L-Methionine + 2 5'-Deoxyadenosine + 2 Oxidized [2Fe-2S] ferredoxin (R12424, EC 2.8.1.8). Catalysed by lipoyl synthase: lipA.

Reaction sequence 5 (genes listed for only part of it):
1) L-Glutamate => L-Glutamyl-tRNA(Glu). tRNA(Glu) + L-Glutamate + ATP <=> L-Glutamyl-tRNA(Glu) + Diphosphate + AMP (R05578, EC 6.1.1.17). Catalysed by glutamyl-tRNA synthetase: gltX (ABLB96_01180).
2) L-Glutamyl-tRNA(Glu) => (S)-4-Amino-5-oxopentanoate. L-Glutamyl-tRNA(Glu) + NADPH + H+ <=> (S)-4-Amino-5-oxopentanoate + tRNA(Glu) + NADP+ (R04109, EC 1.2.1.70). Catalysed by glutamyl-tRNA reductase: hemA (ABLB96_06730).
3) (S)-4-Amino-5-oxopentanoate => 5-Aminolevulinate. Reaction R02272.
4) 5-Aminolevulinate => Porphobilinogen. 2 5-Aminolevulinate <=> Porphobilinogen + 2 H2O (R00036, EC 4.2.1.24). Catalysed by porphobilinogen synthase: hemB (ABLB96_07070).
5) Porphobilinogen => Hydroxymethylbilane. 4 Porphobilinogen + H2O <=> Hydroxymethylbilane + 4 Ammonia (R00084, EC 2.5.1.61). Catalysed by hydroxymethylbilane synthase: hemC (ABLB96_03980).
6) Hydroxymethylbilane => Uroporphyrinogen III. Reaction R03165.
7) Uroporphyrinogen III => Coproporphyrinogen III. Uroporphyrinogen III <=> Coproporphyrinogen III + 4 CO2 (R03197, EC 4.1.1.37). Catalysed by uroporphyrinogen decarboxylase: hemE (ABLB96_15465).
8) Coproporphyrinogen III => Protoporphyrinogen IX. Coproporphyrinogen III + Oxygen <=> Protoporphyrinogen IX + 2 CO2 + 2 H2O (R03220, EC 1.3.3.3). Catalysed by coproporphyrinogen III oxidase: hemF (ABLB96_00680).
9) Protoporphyrinogen IX => Protoporphyrin. Reaction R03222 or R09489 or R12605.
10) Protoporphyrin => Heme. Reaction R00310.

Reaction sequence 6 (genes listed for only part of it):
1) L-Glutamyl-tRNA(Glu) => (S)-4-Amino-5-oxopentanoate. Reaction R04109 (hemA), as in step 2 of reaction sequence 5.
2) (S)-4-Amino-5-oxopentanoate => 5-Aminolevulinate. Reaction R02272.
3) 5-Aminolevulinate => Porphobilinogen. Reaction R00036 (hemB), as in step 4 of reaction sequence 5.
4) Porphobilinogen => Hydroxymethylbilane. Reaction R00084 (hemC), as in step 5 of reaction sequence 5.
5) Hydroxymethylbilane => Uroporphyrinogen III. Reaction R03165.
6) Uroporphyrinogen III => Precorrin 2. 2 S-Adenosyl-L-methionine + Uroporphyrinogen III <=> 2 S-Adenosyl-L-homocysteine + Precorrin 2 (R03194, EC 2.1.1.107). Catalysed by uroporphyrin-III C-methyltransferase / precorrin-2 dehydrogenase / sirohydrochlorin ferrochelatase: cysG (ABLB96_17220).
7) Precorrin 2 => Sirohydrochlorin. Precorrin 2 + NAD+ <=> Sirohydrochlorin + NADH + H+ (R03947, EC 1.3.1.76). Catalysed by uroporphyrin-III C-methyltransferase / precorrin-2 dehydrogenase / sirohydrochlorin ferrochelatase: cysG.
8) Sirohydrochlorin => Siroheme. Siroheme + 2 H+ <=> Fe2+ + Sirohydrochlorin (R02864, EC 4.99.1.4). Catalysed by uroporphyrin-III C-methyltransferase / precorrin-2 dehydrogenase / sirohydrochlorin ferrochelatase: cysG.

Reaction sequence 7 (genes listed for only part of it):
1) D-Erythrose 4-phosphate <=> 4-Phospho-D-erythronate. Reaction R01825.
2) 4-Phospho-D-erythronate <=> 2-Oxo-3-hydroxy-4-phosphobutanoate. Reaction R04210.
3) 2-Oxo-3-hydroxy-4-phosphobutanoate <=> O-Phospho-4-hydroxy-L-threonine. O-Phospho-4-hydroxy-L-threonine + 2-Oxoglutarate <=> 2-Oxo-3-hydroxy-4-phosphobutanoate + L-Glutamate (R05085, EC 2.6.1.52). Catalysed by phosphoserine aminotransferase: serC (ABLB96_16405).
4) O-Phospho-4-hydroxy-L-threonine => 2-Amino-3-oxo-4-phosphonooxybutyrate. O-Phospho-4-hydroxy-L-threonine + NAD+ <=> 2-Amino-3-oxo-4-phosphonooxybutyrate + NADH + H+ (R05681, EC 1.1.1.262). Catalysed by 4-hydroxythreonine-4-phosphate dehydrogenase: pdxA (ABLB96_00070).
5) 2-Amino-3-oxo-4-phosphonooxybutyrate => 3-Amino-2-oxopropyl phosphate. 2-Amino-3-oxo-4-phosphonooxybutyrate <=> 3-Amino-2-oxopropyl phosphate + CO2 (R07406, EC 1.1.1.262). Catalysed by 4-hydroxythreonine-4-phosphate dehydrogenase: pdxA.
6) 3-Amino-2-oxopropyl phosphate => Pyridoxine phosphate. Reaction R05838.
7) Pyridoxine phosphate => Pyridoxal phosphate. Pyridoxine phosphate + Oxygen <=> Hydrogen peroxide + Pyridoxal phosphate (R00278, EC 1.4.3.5). Catalysed by pyridoxamine 5'-phosphate oxidase: pdxH (ABLB96_01810).

Reaction sequence 8 (genes listed for only part of it):
1) UMP <=> UDP. ATP + UMP <=> ADP + UDP (R00158, EC 2.7.4.22). Catalysed by uridylate kinase: pyrH (ABLB96_10090).
2) UDP <=> UTP. ATP + UDP <=> ADP + UTP (R00156, EC 2.7.4.6). Catalysed by nucleoside-diphosphate kinase: ndk.
3) UTP => CTP. Reaction R00571 or R00573.
4) CTP <=> CDP. ATP + CDP <=> ADP + CTP (R00570, EC 2.7.4.6). Catalysed by nucleoside-diphosphate kinase: ndk.

Reaction sequence 9 (genes listed for only part of it):
1) Tetrahydrofolate => 5,10-Methylenetetrahydrofolate. 5,10-Methylenetetrahydrofolate + Glycine + H2O <=> Tetrahydrofolate + L-Serine (R00945, EC 2.1.2.1). Catalysed by glycine hydroxymethyltransferase: glyA (ABLB96_14530).
2) 5,10-Methylenetetrahydrofolate <=> 5,10-Methenyltetrahydrofolate. 5,10-Methylenetetrahydrofolate + NADP+ <=> 5,10-Methenyltetrahydrofolate + NADPH (R01220, EC 1.5.1.5). Catalysed by methylenetetrahydrofolate dehydrogenase (NADP+) / methenyltetrahydrofolate cyclohydrolase: folD (ABLB96_16955).
3) 5,10-Methenyltetrahydrofolate <=> 10-Formyltetrahydrofolate. 5,10-Methenyltetrahydrofolate + H2O <=> 10-Formyltetrahydrofolate + H+ (R01655, EC 3.5.4.9). Catalysed by methylenetetrahydrofolate dehydrogenase (NADP+) / methenyltetrahydrofolate cyclohydrolase: folD.
4) 10-Formyltetrahydrofolate => Tetrahydrofolate. Reaction R00943.

Reaction sequence 10 (genes listed for only part of it):
1) L-Valine <=> 3-Methyl-2-oxobutanoic acid. Reaction R01214.
2) 3-Methyl-2-oxobutanoic acid => 2-Dehydropantoate. 5,10-Methylenetetrahydrofolate + 3-Methyl-2-oxobutanoic acid + H2O <=> Tetrahydrofolate + 2-Dehydropantoate (R01226, EC 2.1.2.11). Catalysed by 3-methyl-2-oxobutanoate hydroxymethyltransferase: panB (ABLB96_05650).
3) 2-Dehydropantoate => (R)-Pantoate. Reaction R02472.
4) New starting compound: L-Aspartate => beta-Alanine. L-Aspartate <=> beta-Alanine + CO2 (R00489, EC 4.1.1.11). Catalysed by aspartate 1-decarboxylase: panD (ABLB96_06675).
5) (R)-Pantoate + beta-Alanine => Pantothenate. ATP + (R)-Pantoate + beta-Alanine <=> AMP + Diphosphate + Pantothenate (R02473, EC 6.3.2.1). Catalysed by pantoate--beta-alanine ligase: panC (ABLB96_05655).

Reaction sequence 11 (genes listed for only part of it):
1) Pimeloyl-[acyl-carrier protein] => 8-Amino-7-oxononanoate. Reaction R10124.
2) New starting compound: Pimeloyl-CoA => 8-Amino-7-oxononanoate. Reaction R03210.
3) 8-Amino-7-oxononanoate => 7,8-Diaminononanoate. S-Adenosyl-L-methionine + 8-Amino-7-oxononanoate <=> S-Adenosyl-4-methylthio-2-oxobutanoate + 7,8-Diaminononanoate (R03231, EC 2.6.1.62). Catalysed by adenosylmethionine---8-amino-7-oxononanoate aminotransferase: bioA (ABLB96_06575).
4) 7,8-Diaminononanoate => Dethiobiotin. ATP + 7,8-Diaminononanoate + CO2 <=> ADP + Orthophosphate + Dethiobiotin (R03182, EC 6.3.3.3). Catalysed by dethiobiotin synthetase: bioD (ABLB96_06590).
5) Dethiobiotin => Biotin. Dethiobiotin + Sulfur donor + 2 S-Adenosyl-L-methionine + 2 e- + 2 H+ <=> Biotin + 2 L-Methionine + 2 5'-Deoxyadenosine (R01078, EC 2.8.1.6). Catalysed by biotin synthase: bioB (ABLB96_12885).

Further reactions:
- GTP => 2,5-Diamino-6-(5-phospho-D-ribosylamino)pyrimidin-4(3H)-one. GTP + 4 H2O <=> Formate + 2,5-Diamino-6-(5-phospho-D-ribosylamino)pyrimidin-4(3H)-one + 2 Orthophosphate (R00425, EC 3.5.4.25). Catalysed by GTP cyclohydrolase II: ribA (ABLB96_00675); 3,4-dihydroxy 2-butanone 4-phosphate synthase / GTP cyclohydrolase II: ribBA (ABLB96_02140).
- 2,5-Diamino-6-(5-phospho-D-ribosylamino)pyrimidin-4(3H)-one => 5-Amino-6-(5'-phosphoribosylamino)uracil. 2,5-Diamino-6-(5-phospho-D-ribosylamino)pyrimidin-4(3H)-one + H2O <=> 5-Amino-6-(5'-phosphoribosylamino)uracil + Ammonia (R03459, EC 3.5.4.26). Catalysed by diaminohydroxyphosphoribosylaminopyrimidine deaminase / 5-amino-6-(5-phosphoribosylamino)uracil reductase: ribD (ABLB96_03790).
- 5-Amino-6-(5'-phosphoribosylamino)uracil => 5-Amino-6-(5'-phospho-D-ribitylamino)uracil. 5-Amino-6-(5'-phospho-D-ribitylamino)uracil + NADP+ <=> 5-Amino-6-(5'-phosphoribosylamino)uracil + NADPH + H+ (R03458, EC 1.1.1.193). Catalysed by diaminohydroxyphosphoribosylaminopyrimidine deaminase / 5-amino-6-(5-phosphoribosylamino)uracil reductase: ribD.
- D-Ribulose 5-phosphate => L-3,4-Dihydroxybutan-2-one 4-phosphate. D-Ribulose 5-phosphate <=> L-3,4-Dihydroxybutan-2-one 4-phosphate + Formate (R07281, EC 4.1.99.12). Catalysed by 3,4-dihydroxy 2-butanone 4-phosphate synthase / GTP cyclohydrolase II: ribBA.
- 5-Amino-6-(1-D-ribitylamino)uracil + L-3,4-Dihydroxybutan-2-one 4-phosphate => 6,7-Dimethyl-8-(D-ribityl)lumazine. 5-Amino-6-(1-D-ribitylamino)uracil + L-3,4-Dihydroxybutan-2-one 4-phosphate <=> 6,7-Dimethyl-8-(D-ribityl)lumazine + 2 H2O + Orthophosphate (R04457, EC 2.5.1.78). Catalysed by 6,7-dimethyl-8-ribityllumazine synthase: ribE (ABLB96_02145).
- Thiamin monophosphate => Thiamin diphosphate. ATP + Thiamin monophosphate <=> ADP + Thiamin diphosphate (R00617, EC 2.7.4.16). Catalysed by thiamine-monophosphate kinase: thiL (ABLB96_02155).
- 2-Polyprenyl-6-hydroxyphenol => 2-Polyprenyl-6-methoxyphenol. 2-Polyprenyl-6-hydroxyphenol + S-Adenosyl-L-methionine <=> 2-Polyprenyl-6-methoxyphenol + S-Adenosyl-L-homocysteine (R08769, EC 2.1.1.222). Catalysed by 2-polyprenyl-6-hydroxyphenyl methylase / 3-demethylubiquinone-9 3-methyltransferase: ubiG (ABLB96_02900).
- 2-Polyprenyl-6-methoxyphenol => 2-Methoxy-6-all-trans-polyprenyl-1,4-benzoquinol. 2-Polyprenyl-6-methoxyphenol + Oxygen <=> 2-Methoxy-6-all-trans-polyprenyl-1,4-benzoquinol + H2O (R12658, EC 1.14.13.-). Catalysed by 2-octaprenyl-6-methoxyphenol hydroxylase: ubiH (ABLB96_07855).
- 3-Demethylubiquinol => Ubiquinol. S-Adenosyl-L-methionine + 3-Demethylubiquinol <=> S-Adenosyl-L-homocysteine + Ubiquinol (R12657, EC 2.1.1.64). Catalysed by 2-polyprenyl-6-hydroxyphenyl methylase / 3-demethylubiquinone-9 3-methyltransferase: ubiG.
- Adenosyl cobinamide => Adenosyl cobinamide phosphate. Adenosyl cobinamide + ATP <=> Adenosyl cobinamide phosphate + ADP (R05221, EC 2.7.1.156). Catalysed by adenosylcobinamide kinase / adenosylcobinamide-phosphate guanylyltransferase: cobU (ABLB96_12300).
- Adenosyl cobinamide => Adenosyl cobinamide phosphate. Adenosyl cobinamide + GTP <=> Adenosyl cobinamide phosphate + GDP (R06558, EC 2.7.1.156). Catalysed by adenosylcobinamide kinase / adenosylcobinamide-phosphate guanylyltransferase: cobU.
- Adenosyl cobinamide phosphate => Adenosine-GDP-cobinamide. Adenosyl cobinamide phosphate + GTP <=> Adenosine-GDP-cobinamide + Diphosphate (R05222, EC 2.7.7.62). Catalysed by adenosylcobinamide kinase / adenosylcobinamide-phosphate guanylyltransferase: cobU.
- N1-(5-Phospho-alpha-D-ribosyl)-5,6-dimethylbenzimidazole => alpha-Ribazole. N1-(5-Phospho-alpha-D-ribosyl)-5,6-dimethylbenzimidazole + H2O <=> alpha-Ribazole + Orthophosphate (R04594, EC 3.1.3.73). Catalysed by alpha-ribazole phosphatase: ABLB96_12290.
- 3-Hydroxy-L-kynurenine => 3-Hydroxyanthranilate. 3-Hydroxy-L-kynurenine + H2O <=> 3-Hydroxyanthranilate + L-Alanine (R02668, EC 3.7.1.3). Catalysed by kynureninase: kynU (ABLB96_10195).
- 7,8-Dihydroneopterin => 6-(Hydroxymethyl)-7,8-dihydropterin. 7,8-Dihydroneopterin <=> Glycolaldehyde + 6-(Hydroxymethyl)-7,8-dihydropterin (R03504, EC 4.1.2.25). Catalysed by 7,8-dihydroneopterin aldolase/epimerase/oxygenase: folB (ABLB96_09270).
- 6-(Hydroxymethyl)-7,8-dihydropterin => Dihydropteroate. 6-(Hydroxymethyl)-7,8-dihydropterin + 4-Aminobenzoate <=> Dihydropteroate + H2O (R03066, EC 2.5.1.15). Catalysed by dihydropteroate synthase: folP (ABLB96_16990).
- 6-Hydroxymethyl-7,8-dihydropterin diphosphate => Dihydropteroate. 6-Hydroxymethyl-7,8-dihydropterin diphosphate + 4-Aminobenzoate <=> Diphosphate + Dihydropteroate (R03067, EC 2.5.1.15). Catalysed by dihydropteroate synthase: folP.
- D-Glucose 1-phosphate => UDP-glucose. UTP + D-Glucose 1-phosphate <=> Diphosphate + UDP-glucose (R00289, EC 2.7.7.9). Catalysed by UTP--glucose-1-phosphate uridylyltransferase: galU (ABLB96_03045).
- Pantetheine 4'-phosphate => Dephospho-CoA. ATP + Pantetheine 4'-phosphate <=> Diphosphate + Dephospho-CoA (R03035, EC 2.7.7.3). Catalysed by pantetheine-phosphate adenylyltransferase: coaD (ABLB96_06765).
- L-Glutamine => Carbamoyl phosphate. 2 ATP + L-Glutamine + HCO3- + H2O <=> 2 ADP + Orthophosphate + L-Glutamate + Carbamoyl phosphate (R00575, EC 6.3.5.5). Catalysed by carbamoyl-phosphate synthase large subunit: carB (ABLB96_17030); carbamoyl-phosphate synthase small subunit: carA (ABLB96_17025).
- Orotate + 5-Phospho-alpha-D-ribose 1-diphosphate => Orotidine 5'-phosphate. Orotidine 5'-phosphate + Diphosphate <=> Orotate + 5-Phospho-alpha-D-ribose 1-diphosphate (R01870, EC 2.4.2.10). Catalysed by orotate phosphoribosyltransferase: pyrE (ABLB96_01910).
- Orotidine 5'-phosphate => UMP. Orotidine 5'-phosphate <=> UMP + CO2 (R00965, EC 4.1.1.23). Catalysed by orotidine-5'-phosphate decarboxylase: pyrF (ABLB96_12550).
- Iminoaspartate => Quinolinate. Quinolinate + 2 H2O + Orthophosphate <=> Iminoaspartate + Glycerone phosphate (R04292, EC 2.5.1.72). Catalysed by quinolinate synthase: nadA (ABLB96_06035).
- GTP => (8S)-3',8-Cyclo-7,8-dihydroguanosine 5'-triphosphate. GTP + S-Adenosyl-L-methionine + Reduced acceptor <=> (8S)-3',8-Cyclo-7,8-dihydroguanosine 5'-triphosphate + 5'-Deoxyadenosine + L-Methionine + Acceptor (R09394, EC 4.1.99.22). Catalysed by GTP 3',8-cyclase: moaA (ABLB96_09965).
- 8-Amino-7-(carboxyamino)nonanoate => Dethiobiotin. 8-Amino-7-(carboxyamino)nonanoate + ATP <=> Dethiobiotin + ADP + Orthophosphate (R12934, EC 6.3.3.3). Catalysed by dethiobiotin synthetase: bioD.
- 4-Amino-4-deoxychorismate => 4-Aminobenzoate. 4-Amino-4-deoxychorismate <=> 4-Aminobenzoate + Pyruvate (R05553, EC 4.1.3.38). Catalysed by 4-amino-4-deoxychorismate lyase: pabC (ABLB96_16115).
- Heme => Heme O. Heme + H2O + trans,trans-Farnesyl diphosphate <=> Heme O + Diphosphate (R07411, EC 2.5.1.141). Catalysed by heme o synthase: cyoE (ABLB96_09135).
- L-Methionine => S-Adenosyl-L-methionine. Orthophosphate + Diphosphate + S-Adenosyl-L-methionine <=> ATP + L-Methionine + H2O (R00177, EC 2.5.1.6). Catalysed by S-adenosylmethionine synthetase: metK (ABLB96_12835).
- Nicotinamide => Nicotinate. Nicotinamide + H2O <=> Nicotinate + Ammonia (R01268, EC 3.5.1.19). Catalysed by nicotinamidase/pyrazinamidase: pncA (ABLB96_02325).
- Nicotinate => Nicotinate D-ribonucleotide. Nicotinate D-ribonucleotide + Diphosphate + ADP + Orthophosphate <=> Nicotinate + 5-Phospho-alpha-D-ribose 1-diphosphate + ATP + H2O + H+ (R01724, EC 6.3.4.21). Catalysed by nicotinate phosphoribosyltransferase: pncB (ABLB96_02110).

The pathway described above: Biosynthesis of cofactors - Acinetobacter chenhuanii
KEGG pathway achu01240
Class: Pathway map

Modules complete in this genome:
- Adenine ribonucleotide biosynthesis, IMP => ADP,ATP (M00049)
- Glutathione biosynthesis, glutamate => glutathione (M00118)
- Pimeloyl-ACP biosynthesis, BioC-BioH pathway, malonyl-ACP => pimeloyl-ACP (M00572)
- Lipoic acid biosynthesis, plants and bacteria, octanoyl-ACP => dihydrolipoyl-E2/H (M00881)
